Novobiocin biosynthesis in Thermovirga lienii (strain ATCC BAA-1197 / DSM 17291 / Cas60314)
Subsystem of Path2Models BMID000000141009, a genome-scale metabolic model of Thermovirga lienii (strain ATCC BAA-1197 / DSM 17291 / Cas60314). It holds 2 reactions and 7 genes.
The model assigns no subsystems; reactions are grouped by the KEGG pathway of their KEGG reaction, so a group may be only a fragment of its pathway. Arrows are two-way because the pipeline did not curate directions.

- 2-oxoglutarate + L-tyrosine zwitterion <-> 3-(4-hydroxyphenyl)pyruvate + L-glutamate in the intracellular. L-tyrosine:2-oxoglutarate aminotransferase (EC 2.6.1.1, 2.6.1.5, 2.6.1.57, 2.6.1.9), encoded by Tlie_1179 or Tlie_0286 or Tlie_0837 or Tlie_1054 or Tlie_1793.
- prephenate + NAD(+) <-> NADH(2-) + CO(2) + 3-(4-hydroxyphenyl)pyruvate in the intracellular. Prephenate:NAD+ oxidoreductase(decarboxylating) (EC 1.3.1.12, 1.3.1.43, 1.3.1.52), encoded by Tlie_1898 or MetaCyc_GH7T_1957_MONOMER.